Staphylococcus_aureus_subsp._aureus_USA300_TCH1516_GCF_000017085.1 (wupeng1998/PEAR): Drug metabolism - other enzymes
Organism: Staphylococcus aureus subsp. aureus USA300
4 reactions and 4 genes.
The model file names no subsystems; reactions are grouped by the subsystem or pathway that their identifiers have in BiGG, VMH, KEGG or MetaCyc, so a group may be only a fragment of its pathway.

- 5'-Deoxy-5-fluorocytidine + H2O => 5'-Deoxy-5-fluorouridine, Doxifluridine + Ammonium in the cytosol. 5'-deoxy-5-fluorocytidine aminohydrolase, encoded by WP_000121875.1.
- 5-Fluorouridine + ATP => 5-Fluorouridine monophosphate + ADP in the cytosol. ATP:5-fluorouridine 5'-phosphotransferase, encoded by WP_000648617.1 or WP_000648617.1.
- 5-Fluorodeoxyuridine, Floxuridine + ATP => 5-Fluorodeoxyuridine monophosphate + ADP in the cytosol. ATP:5-fluorodeoxyuridine 5'-phosphotransferase, encoded by WP_000273356.1.
- 6-Mercaptopurine ribonucleoside triphosphate, 6-Thioinosine-5'-triphosphate + H2O => 6-Thioinosine-5'-monophosphate + Diphosphate in the cytosol. inosine triphosphate pyrophosphatase, encoded by WP_000659322.1.